One subsystem of Eubacterium_hallii_DSM_3353_SEED_model (Waschina/gapseqEval), a genome-scale metabolic model of Anaerobutyricum hallii DSM 3353: 6 reactions and 1 gene.
The model file names no subsystems; reactions are grouped by the subsystem or pathway that their identifiers have in BiGG, VMH, KEGG or MetaCyc, so a group may be only a fragment of its pathway.

1. Hexanoyl-CoA:acetyl-CoA C-acyltransferase, EC 2.3.1.16
   Acetyl-CoA + Hexanoyl-CoA ⇌ CoA + 3-Oxooctanoyl-CoA  (cytosol_0)
   Genes: fig|411469.11.peg.3190

2. Octanoyl-CoA:acetyl-CoA C-acyltransferase, EC 2.3.1.16
   Acetyl-CoA + Octanoyl-CoA ⇌ CoA + 3-Oxodecanoyl-CoA  (cytosol_0)
   Genes: fig|411469.11.peg.3190

3. myristoyl-CoA:acetylCoA C-myristoyltransferase, EC 2.3.1.155, 2.3.1.16
   Acetyl-CoA + Myristoyl-CoA ⇌ CoA + 3-Oxopalmitoyl-CoA  (cytosol_0)
   Genes: fig|411469.11.peg.3190

4. Decanoyl-CoA:acetyl-CoA C-acyltransferase, EC 2.3.1.16
   Acetyl-CoA + Decanoyl-CoA ⇌ CoA + 3-Oxododecanoyl-CoA  (cytosol_0)
   Genes: fig|411469.11.peg.3190

5. butanoyl CoA acetyl CoA C butanoyltransferase, EC 2.3.1.16, 2.3.1.9
   Acetyl-CoA + Butyryl-CoA ⇌ CoA + 3-Oxohexanoyl-CoA  (cytosol_0)
   Genes: fig|411469.11.peg.3190 or fig|411469.11.peg.3190

6. Lauroyl-CoA:acetyl-CoA C-acyltransferase, EC 2.3.1.16
   Acetyl-CoA + Lauroyl-CoA ⇌ CoA + 3-Oxotetradecanoyl-CoA  (cytosol_0)
   Genes: fig|411469.11.peg.3190

Subsystem: Fatty acid elongation